One subsystem of GCF_000008545.1_ASM854v1 (knightmare0227/DuoMet), a genome-scale metabolic model of an organism or community that the file does not name: 22 reactions and 27 genes.
The model file names no subsystems; reactions are grouped by the subsystem or pathway that their identifiers have in BiGG, VMH, KEGG or MetaCyc, so a group may be only a fragment of its pathway.

1. Adenylosuccinate synthase, EC 6.3.4.4
   L-Aspartate + GTP + IMP => N6-(1,2-Dicarboxyethyl)-AMP + GDP + 2 H+ + Phosphate  (cytosol)
   Genes: NP_228902.1

2. Adenylsuccinate lyase, EC 4.3.2.2
   N6-(1,2-Dicarboxyethyl)-AMP <=> AMP + Fumarate  (cytosol)
   Genes: NP_228901.1

3. Adenylosuccinate lyase, EC 4.3.2.2
   (S)-2-[5-Amino-1-(5-phospho-D-ribosyl)imidazole-4-carboxamido]succinate <=> 5-Amino-1-(5-Phospho-D-ribosyl)imidazole-4-carboxamide + Fumarate  (cytosol)
   Genes: NP_228901.1

4. Phosphoribosylaminoimidazolecarboxamide formyltransferase, EC 2.1.2.3
   10-Formyltetrahydrofolate + 5-Amino-1-(5-Phospho-D-ribosyl)imidazole-4-carboxamide <=> 5-Formamido-1-(5-phospho-D-ribosyl)imidazole-4-carboxamide + 5,6,7,8-Tetrahydrofolate  (cytosol)
   Genes: NP_229054.1

5. IMP cyclohydrolase, EC 2.1.2.3, 3.5.4.10
   H2O + IMP <=> 5-Formamido-1-(5-phospho-D-ribosyl)imidazole-4-carboxamide  (cytosol)
   Genes: NP_229054.1

6. Phosphoribosylglycinamide formyltransferase, EC 2.1.2.2
   10-Formyltetrahydrofolate + N1-(5-Phospho-D-ribosyl)glycinamide <=> N2-Formyl-N1-(5-phospho-D-ribosyl)glycinamide + H+ + 5,6,7,8-Tetrahydrofolate  (cytosol)
   Genes: NP_229053.1

7. Phosphoribosylformylglycinamidine synthase, EC 6.3.5.3
   ATP + N2-Formyl-N1-(5-phospho-D-ribosyl)glycinamide + L-Glutamine + H2O => ADP + 2-(Formamido)-N1-(5-phospho-D-ribosyl)acetamidine + L-Glutamate + 2 H+ + Phosphate  (cytosol)
   Genes: NP_229049.1 and NP_229050.1 and NP_229051.1

8. Phosphoribosylaminoimidazole synthase, EC 6.3.3.1
   ATP + 2-(Formamido)-N1-(5-phospho-D-ribosyl)acetamidine => ADP + 5-amino-1-(5-phospho-D-ribosyl)imidazole + H+ + Phosphate  (cytosol)
   Genes: NP_229056.1

9. Phosphoribosylaminoimidazole carboxylase, EC 6.3.4.18
   5-amino-1-(5-phospho-D-ribosyl)imidazole + ATP + Bicarbonate => 5-phosphoribosyl-5-carboxyaminoimidazole + ADP + H+ + Phosphate  (cytosol)
   Genes: NP_228773.1

10. Phosphoribosylaminoimidazole carboxylase (mutase rxn), EC 5.4.99.18
   5-amino-1-(5-phospho-D-ribosyl)imidazole-4-carboxylate <=> 5-phosphoribosyl-5-carboxyaminoimidazole  (cytosol)
   Genes: NP_228773.1

11. Aspartate carbamoyltransferase, EC 2.1.3.2
   L-Aspartate + Carbamoyl phosphate => N-Carbamoyl-L-aspartate + H+ + Phosphate  (cytosol)
   Genes: NP_229442.1

12. Dihydroorotase, EC 3.5.2.3
   (S)-Dihydroorotate + H2O <=> N-Carbamoyl-L-aspartate + H+  (cytosol)
   Genes: NP_228146.1 or NP_229522.1

13. CTP synthase (glutamine), EC 6.3.4.2
   ATP + L-Glutamine + H2O + UTP => ADP + CTP + L-Glutamate + 2 H+ + Phosphate  (cytosol)
   Genes: NP_228612.1

14. IMP dehydrogenase, EC 1.1.1.205
   H2O + IMP + NAD+ => H+ + NADH + Xanthosine 5'-phosphate  (cytosol)
   Genes: NP_228743.1 or NP_228946.1 or NP_229148.1

15. GMP synthase, EC 6.3.5.2
   ATP + Ammonium + Xanthosine 5'-phosphate => AMP + GMP + 2 H+ + Diphosphate  (cytosol)
   Genes: NP_228774.1 or NP_228964.1

16. GMP synthase, EC 6.3.5.2
   ATP + L-Glutamine + H2O + Xanthosine 5'-phosphate => AMP + L-Glutamate + GMP + 2 H+ + Diphosphate  (cytosol)
   Genes: NP_228774.1 or NP_228964.1 or NP_229617.1

17. Orotidine-5'-phosphate decarboxylase, EC 4.1.1.23
   H+ + Orotidine 5'-phosphate => CO2 + UMP  (cytosol)
   Genes: NP_228143.1

18. Orotate phosphoribosyltransferase, EC 2.4.2.10
   Orotidine 5'-phosphate + Diphosphate <=> Orotate + 5-Phospho-alpha-D-ribose 1-diphosphate  (cytosol)
   Genes: NP_228142.1

19. Glutamine phosphoribosyldiphosphate amidotransferase, EC 2.4.2.14
   L-Glutamine + H2O + 5-Phospho-alpha-D-ribose 1-diphosphate => L-Glutamate + Diphosphate + 5-Phospho-beta-D-ribosylamine  (cytosol)
   Genes: NP_229052.1

20. Phosphoribosylglycinamide synthase, EC 6.3.4.13
   ATP + Glycine + 5-Phospho-beta-D-ribosylamine <=> ADP + N1-(5-Phospho-D-ribosyl)glycinamide + H+ + Phosphate  (cytosol)
   Genes: NP_229055.1

21. Phosphoribosylaminoimidazolesuccinocarboxamide synthase, EC 6.3.2.6
   5-amino-1-(5-phospho-D-ribosyl)imidazole-4-carboxylate + L-Aspartate + ATP => (S)-2-[5-Amino-1-(5-phospho-D-ribosyl)imidazole-4-carboxamido]succinate + ADP + H+ + Phosphate  (cytosol)
   Genes: NP_229048.1

22. YUMP synthetase
   Alpha-D-Ribose 5-phosphate + Uracil <=> H2O + Pseudouridine 5 phosphate  (cytosol)
   Genes: NP_228077.1 or NP_228665.1 or NP_229264.1

Genes: NP_228901.1, NP_228902.1, NP_229054.1, NP_228773.1, NP_229442.1, NP_228612.1, NP_228146.1, NP_229522.1, NP_229053.1, NP_229052.1, NP_228774.1, NP_228964.1, NP_229617.1, NP_228743.1, NP_228946.1, NP_229148.1, NP_228143.1, NP_228142.1, NP_229055.1, NP_229056.1, NP_229048.1, NP_229049.1, NP_229050.1, NP_229051.1, NP_228077.1, NP_228665.1, NP_229264.1

Subsystem: Purine and Pyrimidine Biosynthesis